One subsystem of SRR9222073.asm1 (Gibbons-Lab/2021_microbiome_course_data), a genome-scale metabolic model of an organism or community that the file does not name: 4 reactions and 4 genes.
The model file names no subsystems; reactions are grouped by the subsystem or pathway that their identifiers have in BiGG, VMH, KEGG or MetaCyc, so a group may be only a fragment of its pathway.

reaction | equation | compartment | EC | gene rule | PMID
Malic enzyme (NAD) | L-Malate + NAD+ -> CO2 + NADH + Pyruvate | cytosol | 1.1.1.38, 1.1.1.39 | k79_34_24 | -
Malic enzyme (NADP) | L-Malate + NADP+ -> CO2 + NADPH + Pyruvate | cytosol | 1.1.1.40 | k79_34_24 | -
Inorganic diphosphatase | H2O + Diphosphate -> H+ + 2 Phosphate | cytosol | 3.6.1.1 | k79_119_48 or k79_132_29 or k79_56_41 | -
Inorganic triphosphatase | H2O + Inorganic triphosphate -> H+ + Phosphate + Diphosphate | cytosol | 3.6.1.25 | k79_119_48 or k79_132_29 | -

Subsystem: Anaplerotic Reactions